Starch and sucrose metabolism in Enterococcus faecium 9731352 4
Subsystem of AGORA2 Enterococcus faecium 9731352 4, a genome-scale metabolic model of Enterococcus faecium 9731352 4, version 2.01. It holds 10 reactions and 10 genes.

- cellobiose + H2O => 2 D-glucose in the cytosol. 1,4-beta-D-Glucan glucohydrolase (EC 3.2.1.21), encoded by SGE_RS10520 or SGE_RS12320 or SGE_RS14370 or SGE_RS04775.
- H2O + alpha-Methyl-D-glucoside <=> D-glucose + methanol in the cytosol. beta-glucosidase (methyl-alpha-D-glucoside) (EC 3.2.1.21), encoded by SGE_RS04775 or SGE_RS10520 or SGE_RS12320 or SGE_RS14370.
- H2O + beta-Methylglucoside <=> D-glucose + methanol in the cytosol. beta-glucosidase (EC 3.2.1.21), encoded by SGE_RS04775 or SGE_RS10520 or SGE_RS12320 or SGE_RS14370.
- Maltose + phosphate <=> beta D-Glucose 1-phosphate + D-glucose in the cytosol. Maltose phosphorylase (EC 2.4.1.8), encoded by (SGE_RS15900 or SGE_RS05180) and (SGE_RS05180 or SGE_RS15900).
- phosphate + Trehalose <=> beta D-Glucose 1-phosphate + D-glucose in the cytosol. alpha,alpha-Trehalose:orthophosphate beta-D-glucosyltransferase (EC 2.4.1.64), encoded by (SGE_RS05180 or SGE_RS15900) and (SGE_RS05180 or SGE_RS15900).
- H2O + Sucrose 6-phosphate => D-Fructose + D-Glucose 6-phosphate in the cytosol. beta-fructofuranosidase (EC 3.2.1.26), encoded by SGE_RS04545.
- H2O + Maltose => 2 D-glucose in the cytosol. Alpha-Glucosidase (EC 3.2.1.20), encoded by SGE_RS08900.
- H2O + Maltose 6-phosphate => D-Glucose 6-phosphate + D-glucose in the cytosol. maltose-6-phosphate hydrolase (EC 3.2.1.122), no gene assigned.
- Acetyl-CoA + Maltose <=> Acetyl-maltose + CoA in the cytosol. maltose O-acetyltransferase (EC 2.3.1.79), encoded by SGE_RS04150.
- H2O + alpha,alpha-Trehalose 6-phosphate => D-Glucose 6-phosphate + D-glucose in the cytosol. trehalose-6-phosphate hydrolase (EC 3.2.1.93), encoded by SGE_RS05370.

Genes: SGE_RS10520, SGE_RS12320, SGE_RS14370, SGE_RS04775, SGE_RS04545, SGE_RS08900, SGE_RS04150, SGE_RS15900, SGE_RS05180, SGE_RS05370